One subsystem of Path2Models BMID000000142113, a genome-scale metabolic model of Campylobacter jejuni subsp. jejuni (strain IA3902): 10 reactions and 12 genes.
The model assigns no subsystems; reactions are grouped by the KEGG pathway of their KEGG reaction, so a group may be only a fragment of its pathway. Arrows are two-way because the pipeline did not curate directions.

1. Methylmalonyl-CoA epimerase, EC 5.1.99.1
   (R)-methylmalonyl-CoA(5-) <-> (S)-methylmalonyl-CoA(5-)  (intracellular)
   Genes: CJSA_1239
   KEGG R02765

2. Acetyl-CoA:carbon-dioxide ligase (ADP-forming), EC 6.4.1.2
   H(+) + malonyl-CoA(5-) + ADP + phosphate <-> acetyl-CoA(4-) + ATP + bicarbonate  (intracellular)
   Genes: CJSA_0118 or CJSA_0415 or CJSA_1228 or CJSA_1229
   KEGG R00742

3. (2S,3R)-3-Hydroxybutane-1,2,3-tricarboxylate hydro-lyase, EC 4.2.1.99
   (2S,3R)-3-hydroxybutane-1,2,3-tricarboxylate <-> (Z)-but-2-ene-1,2,3-tricarboxylate + H2O  (intracellular)
   Genes: CJSA_0790
   KEGG R04425

4. ATP:propanoate adenylyltransferase, EC 2.8.3.1, 6.2.1.1, 6.2.1.17
   H(+) + ATP + propionate <-> diphosphate(3-) + propanoyl-AMP(1-)  (intracellular)
   Genes: CJSA_1453
   KEGG R01354

5. Propionyladenylate:CoA propionyltransferase, EC 6.2.1.1, 6.2.1.17
   H(+) + AMP + propionyl-CoA(4-) <-> CoA + propanoyl-AMP(1-)  (intracellular)
   Genes: CJSA_1453
   KEGG R00926

6. ATP:propanoate phosphotransferase, EC 2.7.2.1, 2.7.2.15
   ATP + propionate <-> propanoyl phosphate + ADP  (intracellular)
   Genes: CJSA_0653
   KEGG R01353

7. propanoyl-CoA:phosphate propanoyltransferase, EC 2.3.1.8, 2.3.1.n10
   CoA + propanoyl phosphate <-> propionyl-CoA(4-) + phosphate  (intracellular)
   Genes: CJSA_0652
   KEGG R00921

8. 2-Hydroxybutyrate:NAD+ oxidoreductase, EC 1.1.1.27
   H(+) + NADH(2-) + 2-oxobutanoate <-> 2-hydroxybutyrate + NAD(+)  (intracellular)
   Genes: CJSA_1105
   KEGG R01000

9. Succinate:CoA ligase (ADP-forming), EC 6.2.1.4, 6.2.1.5
   ADP + phosphate + succinyl-CoA(5-) <-> CoA + succinate(2-) + ATP  (intracellular)
   Genes: CJSA_0500 or CJSA_0501
   KEGG R00405

10. Succinate:CoA ligase (GDP-forming), EC 6.2.1.4
   H(+) + CoA + succinate(2-) + GTP <-> GDP(2-) + phosphate + succinyl-CoA(5-)  (intracellular)
   Genes: CJSA_0500 or CJSA_0501
   KEGG R00432

Subsystem: Propanoate metabolism